One subsystem of AGORA2 Enorma massiliensis phI, a genome-scale metabolic model of Enorma massiliensis phI, version 2.01: 15 reactions and 9 genes.

- (R)-2,3-Dihydroxy-3-methylpentanoate + NADP+ <-> (R)-3-Hydroxy-3-methyl-2-oxopentanoate + H+ + NADPH in the cytosol. (R)-2,3-Dihydroxy-3-methylpentanoate:NADP+ oxidoreductase (EC 1.1.1.86), encoded by ilvC. MetaNetX MNXR83171.
- (R)-2,3-Dihydroxy-3-methylbutanoate -> 3-methyl-2-oxobutanoate + H2O in the cytosol. dihydroxy-acid dehydratase (2,3-dihydroxy-3-methylbutanoate) (EC 4.2.1.9), encoded by ilvD. MetaNetX MNXR68691.
- 3-Carboxy-3-hydroxy-4-methylpentanoate + CoA + H+ <-> 3-methyl-2-oxobutanoate + Acetyl-CoA + H2O in the cytosol. 3-methyl-2-oxobutanoate synthase (EC 2.3.3.13, 4.1.3.12), encoded by HGEM_RS02475. MetaNetX MNXR3135.
- 2-Oxoglutarate + L-valine <-> 3-methyl-2-oxobutanoate + L-glutamate in the cytosol. Valine Transaminase (EC 2.6.1.42, 2.6.1.6), encoded by HGEM_RS07195. KEGG R01214; MetaNetX MNXR96230.
- 2-Oxoglutarate + L-isoleucine <-> 3-methyl-2-oxopentanoate + L-glutamate in the cytosol. Isoleucine Transaminase (EC 2.6.1.42), encoded by HGEM_RS07195. Rhea 24804; KEGG R02199; MetaNetX MNXR96228.
- 2-Oxoglutarate + L-leucine <-> 4-methyl-2-oxopentanoate + L-glutamate in the cytosol. Leucine Transaminase (EC 2.6.1.42, 2.6.1.6, 2.6.1.67), encoded by HGEM_RS07195. Rhea 18324; KEGG R01090; MetaNetX MNXR96229.
- (R)-2,3-Dihydroxy-3-methylpentanoate -> 3-methyl-2-oxopentanoate + H2O in the cytosol. Dihydroxy-acid dehydratase (2,3-dihydroxy-3-methylpentanoate) (EC 4.2.1.9), encoded by ilvD. MetaNetX MNXR79704.
- D-erythro-3-Methylmalate + NAD+ -> 2-Oxobutanoate + CO2 + NADH in the cytosol. (2R,3S)-3-methylmalate:NAD+ oxidoreductase, encoded by leuB.
- 2-Oxobutanoate + Hydroxy ethyl Thiamin diphosphate <-> (S)-2-Aceto-2-hydroxybutanoate + Thiamine diphosphate in the cytosol. (S)-2-Aceto-2-hydroxybutanoate pyruvate-lyase (carboxylating) (EC 2.2.1.6), encoded by ilvN and ilvB. MetaNetX MNXR79679.
- H+ + Pyruvate + Thiamine diphosphate -> CO2 + Hydroxy ethyl Thiamin diphosphate in the cytosol. pyruvatethiamin diphosphate acetaldehydetransferase (EC 2.2.1.6), encoded by ilvB and ilvN. MetaNetX MNXR73600.
- 3-Carboxy-2-hydroxy-4-methylpentanoate + NAD+ <-> 3-Carboxy-4-methyl-2-oxopentanoate + H+ + NADH in the cytosol. 3-isopropylmalate dehydrogenase (EC 1.1.1.85), encoded by leuB. MetaNetX MNXR3132.
- 3-Carboxy-2-hydroxy-4-methylpentanoate <-> 2-Isopropylmaleate + H2O in the cytosol. 3-isopropylmalate dehydratase (EC 4.2.1.33), encoded by HGEM_RS02485 or (HGEM_RS02485 and leuC) or leuC. MetaNetX MNXR3134.
- 2-Isopropylmaleate + H2O <-> 3-Carboxy-3-hydroxy-4-methylpentanoate in the cytosol. 2-isopropylmalate hydratase (EC 4.2.1.33), encoded by HGEM_RS02485 or (HGEM_RS02485 and leuC) or leuC. MetaNetX MNXR3133.
- (R)-2,3-Dihydroxy-3-methylbutanoate + NADP+ <-> (S)-2-Acetolactate + H+ + NADPH in the cytosol. ketol-acid reductoisomerase (2,3-dihydroxy-3-methylbutanoate) (EC 1.1.1.86), encoded by ilvC. MetaNetX MNXR69294.
- (R)-2,3-Dihydroxy-3-methylbutanoate + NADP+ <-> 2-Oxo-3-hydroxyisovalerate + H+ + NADPH in the cytosol. ketol-acid reductoisomerase (2,3-dihydroxy-3-methylbutanoate) (EC 1.1.1.86), encoded by ilvC. MetaNetX MNXR74267.

Subsystem: Valine, leucine, and isoleucine metabolism